Pathway: 2-Oxocarboxylic acid metabolism - Pelosinus sp. UFO1
KEGG pathway puf01210
Organism: Pelosinus sp. UFO1 (Prokaryotes > Bacteria > other Bacillota > Pelosinus)
The steps and any description are KEGG's general ones. This genome's genes are matched to them by orthology.
Class: Pathway map

[Valine/isoleucine biosynthesis, pyruvate => valine / 2-oxobutanoate => isoleucine (module M00019, complete in this genome)]
(1) Pyruvate => (S)-2-Acetolactate. (S)-2-Acetolactate + CO2 <=> 2 Pyruvate (R00226, EC 2.2.1.6). Catalysed by acetolactate synthase I/II/III large subunit: UFO1_3302, UFO1_4183, UFO1_4274; acetolactate synthase I/III small subunit: UFO1_3301, UFO1_4278.
(2) (S)-2-Acetolactate <=> 3-Hydroxy-3-methyl-2-oxobutanoic acid (R05071, EC 1.1.1.86). Catalysed by ketol-acid reductoisomerase: UFO1_4277.
(3) 3-Hydroxy-3-methyl-2-oxobutanoic acid => (R)-2,3-Dihydroxy-3-methylbutanoate. (R)-2,3-Dihydroxy-3-methylbutanoate + NADP+ <=> 3-Hydroxy-3-methyl-2-oxobutanoic acid + NADPH + H+ (R04440, EC 1.1.1.86). Catalysed by ketol-acid reductoisomerase: UFO1_4277.
Alternative to steps 2-3: (S)-2-Acetolactate => (R)-2,3-Dihydroxy-3-methylbutanoate. (R)-2,3-Dihydroxy-3-methylbutanoate + NADP+ <=> (S)-2-Acetolactate + NADPH + H+ (R04439, EC 1.1.1.86). Catalysed by ketol-acid reductoisomerase: UFO1_4277.
(4) (R)-2,3-Dihydroxy-3-methylbutanoate => 3-Methyl-2-oxobutanoic acid. (R)-2,3-Dihydroxy-3-methylbutanoate <=> 3-Methyl-2-oxobutanoic acid + H2O (R04441, EC 4.2.1.9). Catalysed by dihydroxy-acid dehydratase: UFO1_0360, UFO1_3829, UFO1_4418, UFO1_4782.
(5) 3-Methyl-2-oxobutanoic acid <=> L-Valine. L-Valine + 2-Oxoglutarate <=> 3-Methyl-2-oxobutanoic acid + L-Glutamate (R01214, EC 2.6.1.42). Catalysed by branched-chain amino acid aminotransferase: UFO1_0621, UFO1_4578.
(6) New starting compound: 2-Oxobutanoate => (S)-2-Aceto-2-hydroxybutanoate. Pyruvate + 2-Oxobutanoate <=> (S)-2-Aceto-2-hydroxybutanoate + CO2 (R08648, EC 2.2.1.6). Catalysed by acetolactate synthase I/II/III large subunit: UFO1_3302, UFO1_4183, UFO1_4274; acetolactate synthase I/III small subunit: UFO1_3301, UFO1_4278.
(7) (S)-2-Aceto-2-hydroxybutanoate <=> (R)-3-Hydroxy-3-methyl-2-oxopentanoate (R05069, EC 1.1.1.86). Catalysed by ketol-acid reductoisomerase: UFO1_4277.
(8) (R)-3-Hydroxy-3-methyl-2-oxopentanoate => (R)-2,3-Dihydroxy-3-methylpentanoate. (R)-2,3-Dihydroxy-3-methylpentanoate + NADP+ <=> (R)-3-Hydroxy-3-methyl-2-oxopentanoate + NADPH + H+ (R05068, EC 1.1.1.86). Catalysed by ketol-acid reductoisomerase: UFO1_4277.
(9) (R)-2,3-Dihydroxy-3-methylpentanoate => (S)-3-Methyl-2-oxopentanoic acid. (R)-2,3-Dihydroxy-3-methylpentanoate <=> (S)-3-Methyl-2-oxopentanoic acid + H2O (R05070, EC 4.2.1.9). Catalysed by dihydroxy-acid dehydratase: UFO1_0360, UFO1_3829, UFO1_4418, UFO1_4782.
(10) (S)-3-Methyl-2-oxopentanoic acid <=> L-Isoleucine. L-Isoleucine + 2-Oxoglutarate <=> (S)-3-Methyl-2-oxopentanoic acid + L-Glutamate (R02199, EC 2.6.1.42). Catalysed by branched-chain amino acid aminotransferase: UFO1_0621, UFO1_4578.

[Ornithine biosynthesis, glutamate => ornithine (module M00028, complete in this genome)]
(1) L-Glutamate => N-Acetyl-L-glutamate. Acetyl-CoA + L-Glutamate <=> CoA + N-Acetyl-L-glutamate (R00259, EC 2.3.1.1). Catalysed by amino-acid N-acetyltransferase: UFO1_2998; glutamate N-acetyltransferase / amino-acid N-acetyltransferase: UFO1_0615.
(2) N-Acetyl-L-glutamate => N-Acetyl-L-glutamate 5-phosphate. ATP + N-Acetyl-L-glutamate <=> ADP + N-Acetyl-L-glutamate 5-phosphate (R02649, EC 2.7.2.8). Catalysed by acetylglutamate kinase: UFO1_0616.
(3) N-Acetyl-L-glutamate 5-phosphate => N-Acetyl-L-glutamate 5-semialdehyde. N-Acetyl-L-glutamate 5-semialdehyde + Orthophosphate + NADP+ <=> N-Acetyl-L-glutamate 5-phosphate + NADPH + H+ (R03443, EC 1.2.1.38). Catalysed by N-acetyl-gamma-glutamyl-phosphate reductase: UFO1_0614.
(4) N-Acetyl-L-glutamate 5-semialdehyde => N-Acetylornithine. N-Acetylornithine + 2-Oxoglutarate <=> N-Acetyl-L-glutamate 5-semialdehyde + L-Glutamate (R02283, EC 2.6.1.11). Catalysed by acetylornithine/N-succinyldiaminopimelate aminotransferase: UFO1_0617.
(5) N-Acetylornithine => L-Ornithine. N-Acetylornithine + L-Glutamate <=> L-Ornithine + N-Acetyl-L-glutamate (R02282, EC 2.3.1.35). Catalysed by glutamate N-acetyltransferase / amino-acid N-acetyltransferase: UFO1_0615.

[Leucine biosynthesis, 2-oxoisovalerate => 2-oxoisocaproate (module M00432, complete in this genome)]
(1) 3-Methyl-2-oxobutanoic acid + Acetyl-CoA => alpha-Isopropylmalate. alpha-Isopropylmalate + CoA <=> Acetyl-CoA + 3-Methyl-2-oxobutanoic acid + H2O (R01213, EC 2.3.3.13). Catalysed by 2-isopropylmalate synthase: UFO1_2312, UFO1_4276.
(2) alpha-Isopropylmalate => (2R,3S)-3-Isopropylmalate. alpha-Isopropylmalate <=> 2-Isopropylmaleate + H2O (R03968, EC 4.2.1.33). Catalysed by 3-isopropylmalate/(R)-2-methylmalate dehydratase large subunit: UFO1_0150, UFO1_0857, UFO1_0859; 3-isopropylmalate/(R)-2-methylmalate dehydratase small subunit: UFO1_0151, UFO1_0856, UFO1_0858. Then: (2R,3S)-3-Isopropylmalate <=> 2-Isopropylmaleate + H2O (R04001, EC 4.2.1.33). Catalysed by 3-isopropylmalate/(R)-2-methylmalate dehydratase large subunit: UFO1_0150, UFO1_0857, UFO1_0859; 3-isopropylmalate/(R)-2-methylmalate dehydratase small subunit: UFO1_0151, UFO1_0856, UFO1_0858.
(3) (2R,3S)-3-Isopropylmalate => 4-Methyl-2-oxopentanoate. (2R,3S)-3-Isopropylmalate + NAD+ <=> (2S)-2-Isopropyl-3-oxosuccinate + NADH + H+ (R04426, EC 1.1.1.85). Catalysed by 3-isopropylmalate dehydrogenase: UFO1_4275. Then: 4-Methyl-2-oxopentanoate + CO2 <=> (2S)-2-Isopropyl-3-oxosuccinate (R01652). Non-enzymatic.

[Pyruvate oxidation, pyruvate => acetyl-CoA (module M00307, complete in this genome)]
(1) Pyruvate + Thiamin diphosphate => 2-(alpha-Hydroxyethyl)thiamine diphosphate. Pyruvate + Thiamin diphosphate <=> 2-(alpha-Hydroxyethyl)thiamine diphosphate + CO2 (R00014, EC 2.2.1.6). Catalysed by acetolactate synthase I/II/III large subunit: UFO1_3302, UFO1_4183, UFO1_4274; acetolactate synthase I/III small subunit: UFO1_3301, UFO1_4278.
(2) 2-(alpha-Hydroxyethyl)thiamine diphosphate + Enzyme N6-(lipoyl)lysine => [Dihydrolipoyllysine-residue acetyltransferase] S-acetyldihydrolipoyllysine + Thiamin diphosphate. Reaction R03270. No gene is listed for this step.
(3) [Dihydrolipoyllysine-residue acetyltransferase] S-acetyldihydrolipoyllysine => Acetyl-CoA + Enzyme N6-(dihydrolipoyl)lysine. Reaction R02569. No gene is listed for this step.
Alternative to steps 1-3: Pyruvate => Acetyl-CoA. Pyruvate + CoA + NAD+ <=> Acetyl-CoA + CO2 + NADH + H+ (R00209, EC 1.2.1.104). Catalysed by dihydrolipoyl dehydrogenase: UFO1_2006. Alternatively: 2 Reduced ferredoxin + Acetyl-CoA + CO2 + 2 H+ <=> 2 Oxidized ferredoxin + Pyruvate + CoA (R01196, EC 1.2.7.1, 1.2.7.11). Catalysed by 2-oxoglutarate/2-oxoacid ferredoxin oxidoreductase subunit alpha: UFO1_0960, UFO1_1000, UFO1_2346, UFO1_3233, UFO1_3586; 2-oxoglutarate/2-oxoacid ferredoxin oxidoreductase subunit beta: UFO1_0959, UFO1_1001, UFO1_2345, UFO1_3232, UFO1_3585; pyruvate-ferredoxin/flavodoxin oxidoreductase: UFO1_0264, UFO1_1062, UFO1_1353. Alternatively: Pyruvate + CoA + Oxidized flavodoxin <=> Acetyl-CoA + CO2 + Reduced flavodoxin (R10866, EC 1.2.8.1). Catalysed by pyruvate-ferredoxin/flavodoxin oxidoreductase: UFO1_0264, UFO1_1062, UFO1_1353.
(4) Enzyme N6-(dihydrolipoyl)lysine => Enzyme N6-(lipoyl)lysine. Enzyme N6-(dihydrolipoyl)lysine + NAD+ <=> Enzyme N6-(lipoyl)lysine + NADH + H+ (R07618, EC 1.8.1.4). Catalysed by dihydrolipoyl dehydrogenase: UFO1_2006.

[Isoleucine biosynthesis, pyruvate => 2-oxobutanoate (module M00535, partly present)]
(1) Pyruvate => (R)-2-Methylmalate. Reaction R07399. No gene is listed for this step.
(2) (R)-2-Methylmalate => 2-Methylmaleate. (R)-2-Methylmalate <=> 2-Methylmaleate + H2O (R03896, EC 4.2.1.35). Catalysed by 3-isopropylmalate/(R)-2-methylmalate dehydratase large subunit: UFO1_0150, UFO1_0857, UFO1_0859; 3-isopropylmalate/(R)-2-methylmalate dehydratase small subunit: UFO1_0151, UFO1_0856, UFO1_0858.
(3) 2-Methylmaleate => D-erythro-3-Methylmalate. 2-Methylmaleate + H2O <=> D-erythro-3-Methylmalate (R03898, EC 4.2.1.35). Catalysed by 3-isopropylmalate/(R)-2-methylmalate dehydratase large subunit: UFO1_0150, UFO1_0857, UFO1_0859; 3-isopropylmalate/(R)-2-methylmalate dehydratase small subunit: UFO1_0151, UFO1_0856, UFO1_0858.
(4) D-erythro-3-Methylmalate => 2-Oxobutanoate. 2-Oxobutanoate + CO2 + NADH + H+ <=> D-erythro-3-Methylmalate + NAD+ (R00994, EC 1.1.1.85). Catalysed by 3-isopropylmalate dehydrogenase: UFO1_4275.

[Further reactions]
L-Aspartate => 4-Phospho-L-aspartate. ATP + L-Aspartate <=> ADP + 4-Phospho-L-aspartate (R00480, EC 2.7.2.4). Catalysed by aspartate kinase: UFO1_0969, UFO1_2183.
4-Phospho-L-aspartate => L-Aspartate 4-semialdehyde. L-Aspartate 4-semialdehyde + Orthophosphate + NADP+ <=> 4-Phospho-L-aspartate + NADPH + H+ (R02291, EC 1.2.1.11). Catalysed by aspartate-semialdehyde dehydrogenase: UFO1_2184.
Links 2-Oxoglutarate + L-Phenylalanine and L-Glutamate + Phenylpyruvate. L-Phenylalanine + 2-Oxoglutarate <=> Phenylpyruvate + L-Glutamate (R00694, EC 2.6.1.1). Catalysed by aspartate aminotransferase: UFO1_1459.
Links 2-Oxoglutarate + L-Tyrosine and L-Glutamate + 3-(4-Hydroxyphenyl)pyruvate. L-Tyrosine + 2-Oxoglutarate <=> 3-(4-Hydroxyphenyl)pyruvate + L-Glutamate (R00734, EC 2.6.1.1). Catalysed by aspartate aminotransferase: UFO1_1459.
2-Oxoglutarate => Succinyl-CoA. 2 Reduced ferredoxin + Succinyl-CoA + CO2 + 2 H+ <=> 2 Oxidized ferredoxin + 2-Oxoglutarate + CoA (R01197, EC 1.2.7.11, 1.2.7.3). Catalysed by 2-oxoglutarate/2-oxoacid ferredoxin oxidoreductase subunit alpha: UFO1_0960, UFO1_1000, UFO1_2346, UFO1_3233, UFO1_3586; 2-oxoglutarate/2-oxoacid ferredoxin oxidoreductase subunit beta: UFO1_0959, UFO1_1001, UFO1_2345, UFO1_3232, UFO1_3585; 2-oxoglutarate ferredoxin oxidoreductase subunit delta: UFO1_0999, UFO1_2347, UFO1_3234, UFO1_3587; 2-oxoglutarate ferredoxin oxidoreductase subunit gamma: UFO1_1002, UFO1_2344, UFO1_3231, UFO1_3584.
2-Oxoglutarate => Succinyl-CoA. 2-Oxoglutarate + CoA + NAD+ <=> Succinyl-CoA + CO2 + NADH + H+ (R08549, EC 1.2.1.105). Catalysed by dihydrolipoyl dehydrogenase: UFO1_2006.
2-Oxoadipate => Glutaryl-CoA. 2-Oxoadipate + CoA + NAD+ <=> Glutaryl-CoA + CO2 + NADH + H+ (R01933, EC 1.2.1.-). Catalysed by dihydrolipoyl dehydrogenase: UFO1_2006.
2-Oxoadipate <=> L-2-Aminoadipate. L-2-Aminoadipate + 2-Oxoglutarate <=> 2-Oxoadipate + L-Glutamate (R01939, EC 2.6.1.39). Catalysed by 2-aminoadipate transaminase: UFO1_0406.
3-Methyl-2-oxobutanoic acid => 2-Methylpropanoyl-CoA. 3-Methyl-2-oxobutanoic acid + CoA + NAD+ <=> 2-Methylpropanoyl-CoA + CO2 + NADH + H+ (R01210, EC 1.2.1.25). Catalysed by dihydrolipoyl dehydrogenase: UFO1_2006.
2-Oxobutanoate <=> (S)-2-Aminobutanoate. (S)-2-Aminobutanoate + 2-Oxoglutarate <=> 2-Oxobutanoate + L-Glutamate (R10991, EC 2.6.1.42). Catalysed by branched-chain amino acid aminotransferase: UFO1_0621, UFO1_4578.
(S)-3-Methyl-2-oxopentanoic acid => (S)-2-Methylbutanoyl-CoA. (S)-3-Methyl-2-oxopentanoic acid + CoA + NAD+ <=> (S)-2-Methylbutanoyl-CoA + CO2 + NADH + H+ (R03171, EC 1.2.1.25). Catalysed by dihydrolipoyl dehydrogenase: UFO1_2006.
Oxaloacetate <=> L-Aspartate. L-Aspartate + 2-Oxoglutarate <=> Oxaloacetate + L-Glutamate (R00355, EC 2.6.1.1). Catalysed by aspartate aminotransferase: UFO1_1459.
alpha-Isopropylmalate => (2R,3S)-3-Isopropylmalate. (2R,3S)-3-Isopropylmalate <=> alpha-Isopropylmalate (R10170, EC 4.2.1.33). Catalysed by 3-isopropylmalate/(R)-2-methylmalate dehydratase large subunit: UFO1_0150, UFO1_0857, UFO1_0859; 3-isopropylmalate/(R)-2-methylmalate dehydratase small subunit: UFO1_0151, UFO1_0856, UFO1_0858.
(2R,3S)-3-Isopropylmalate => 4-Methyl-2-oxopentanoate. (2R,3S)-3-Isopropylmalate + NAD+ <=> 4-Methyl-2-oxopentanoate + CO2 + NADH + H+ (R10052, EC 1.1.1.85). Catalysed by 3-isopropylmalate dehydrogenase: UFO1_4275.
4-Methyl-2-oxopentanoate <=> L-Leucine. L-Leucine + 2-Oxoglutarate <=> 4-Methyl-2-oxopentanoate + L-Glutamate (R01090, EC 2.6.1.42). Catalysed by branched-chain amino acid aminotransferase: UFO1_0621, UFO1_4578.
4-Methyl-2-oxopentanoate => 3-Methylbutanoyl-CoA. 4-Methyl-2-oxopentanoate + CoA + NAD+ <=> 3-Methylbutanoyl-CoA + CO2 + NADH + H+ (R01651, EC 1.2.1.25). Catalysed by dihydrolipoyl dehydrogenase: UFO1_2006.
L-Alanine <=> Pyruvate. L-Alanine + Glyoxylate <=> Pyruvate + Glycine (R00369, EC 2.6.1.-). Catalysed by 2-aminoadipate transaminase: UFO1_0406.
2-(2'-Methylthio)ethylmalic acid <=> 3-(2'-Methylthio)ethylmalic acid (R08620, EC 4.2.1.170). Catalysed by 3-isopropylmalate/(R)-2-methylmalate dehydratase large subunit: UFO1_0150, UFO1_0857, UFO1_0859.
Links 2-Oxo-5-methylthiopentanoic acid and Homomethionine. 2-Oxo-5-methylthiopentanoic acid + L-Amino acid <=> Homomethionine + 2-Oxo acid (R08622, EC 2.6.1.-). Catalysed by branched-chain amino acid aminotransferase: UFO1_0621, UFO1_4578.
2-(3'-Methylthio)propylmalic acid <=> 3-(3'-Methylthio)propylmalic acid (R08624, EC 4.2.1.170). Catalysed by 3-isopropylmalate/(R)-2-methylmalate dehydratase large subunit: UFO1_0150, UFO1_0857, UFO1_0859.
Links 2-Oxo-6-methylthiohexanoic acid and Dihomomethionine. 2-Oxo-6-methylthiohexanoic acid + L-Amino acid <=> Dihomomethionine + 2-Oxo acid (R08626, EC 2.6.1.-). Catalysed by branched-chain amino acid aminotransferase: UFO1_0621, UFO1_4578.
2-(4'-Methylthio)butylmalic acid <=> 3-(4'-Methylthio)butylmalic acid (R08628, EC 4.2.1.170). Catalysed by 3-isopropylmalate/(R)-2-methylmalate dehydratase large subunit: UFO1_0150, UFO1_0857, UFO1_0859.
2-(5'-Methylthio)pentylmalic acid <=> 3-(5'-Methylthio)pentylmalic acid (R08634, EC 4.2.1.170). Catalysed by 3-isopropylmalate/(R)-2-methylmalate dehydratase large subunit: UFO1_0150, UFO1_0857, UFO1_0859.
2-(6'-Methylthio)hexylmalic acid <=> 3-(6'-Methylthio)hexylmalic acid (R08641, EC 4.2.1.170). Catalysed by 3-isopropylmalate/(R)-2-methylmalate dehydratase large subunit: UFO1_0150, UFO1_0857, UFO1_0859.
2-(7'-Methylthio)heptylmalic acid <=> 3-(7'-Methylthio)heptylmalic acid (R08645, EC 4.2.1.170). Catalysed by 3-isopropylmalate/(R)-2-methylmalate dehydratase large subunit: UFO1_0150, UFO1_0857, UFO1_0859.

[Modules complete in this genome]
Valine/isoleucine biosynthesis, pyruvate => valine / 2-oxobutanoate => isoleucine (M00019)
Ornithine biosynthesis, glutamate => ornithine (M00028)
Citrate cycle, second carbon oxidation, 2-oxoglutarate => oxaloacetate (M00011)
Leucine biosynthesis, 2-oxoisovalerate => 2-oxoisocaproate (M00432)
Pyruvate oxidation, pyruvate => acetyl-CoA (M00307)
